# Chloroalkane and chloroalkene degradation - Bacillus sp. YP1
KEGG pathway bacy00625
Organism: Bacillus sp. YP1 (Prokaryotes > Bacteria > Bacilli > Bacillus)
The steps and any description are KEGG's general ones. This genome's genes are matched to them by orthology.
Class: Metabolism > Xenobiotics biodegradation and metabolism

[Reactions]
Formaldehyde => Formate. Formaldehyde + NAD+ + H2O <=> Formate + NADH + H+ (R00604, EC 1.2.1.46). Catalysed by glutathione-independent formaldehyde dehydrogenase: QF06_18585.
Chloroacetaldehyde => Chloroacetic acid. Chloroacetaldehyde + NAD+ + H2O <=> Chloroacetic acid + NADH + H+ (R05286, EC 1.2.1.3). Catalysed by aldehyde dehydrogenase (NAD+): QF06_08780, QF06_17420, QF06_17890, QF06_18415.
Chloroacetic acid => Glycolate. Chloroacetic acid + H2O <=> Glycolate + Hydrochloric acid (R05287, EC 3.8.1.2). Catalysed by 2-haloacid dehalogenase: QF06_02570.
trans-3-Chloro-2-propene-1-ol => trans-3-Chloroallyl aldehyde. trans-3-Chloro-2-propene-1-ol + NAD+ <=> trans-3-Chloroallyl aldehyde + NADH + H+ (R05233, EC 1.1.1.1). Catalysed by S-(hydroxymethyl)glutathione dehydrogenase / alcohol dehydrogenase: QF06_11670.
trans-3-Chloroallyl aldehyde => trans-3-Chloroacrylic acid. trans-3-Chloroallyl aldehyde + H2O <=> trans-3-Chloroacrylic acid + 2 H+ (R05237, EC 1.2.1.3). Catalysed by aldehyde dehydrogenase (NAD+): QF06_08780, QF06_17420, QF06_17890, QF06_18415.
cis-3-Chloro-2-propene-1-ol => cis-3-Chloroallyl aldehyde. cis-3-Chloro-2-propene-1-ol + NAD+ <=> cis-3-Chloroallyl aldehyde + NADH + H+ (R05234, EC 1.1.1.1). Catalysed by S-(hydroxymethyl)glutathione dehydrogenase / alcohol dehydrogenase: QF06_11670.
cis-3-Chloroallyl aldehyde => cis-3-Chloroacrylic acid. cis-3-Chloroallyl aldehyde + H2O <=> cis-3-Chloroacrylic acid + 2 H+ (R05238, EC 1.2.1.3). Catalysed by aldehyde dehydrogenase (NAD+): QF06_08780, QF06_17420, QF06_17890, QF06_18415.
